A KEGG organism pathway
Organism: Streptococcus mutans UA159 (serotype c) (Prokaryotes > Bacteria > Bacilli > Streptococcus)
Projected from a reference pathway through KEGG orthologs, so not all of it need apply to this organism.

## Reactions
L-Tyrosine <=> 3-(4-Hydroxyphenyl)pyruvate. L-Tyrosine + 2-Oxoglutarate <=> 3-(4-Hydroxyphenyl)pyruvate + L-Glutamate (R00734, EC 2.6.1.9). Catalysed by histidinol-phosphate aminotransferase: hisC (SMU_1273).
Prephenate => 3-(4-Hydroxyphenyl)pyruvate. Prephenate + NAD+ <=> 3-(4-Hydroxyphenyl)pyruvate + CO2 + NADH + H+ (R01728, EC 1.3.1.12). Catalysed by prephenate dehydrogenase: SMU_781.

Name of this pathway: Novobiocin biosynthesis - Streptococcus mutans UA159 (serotype c)
KEGG pathway smu00401
Class: Metabolism > Biosynthesis of other secondary metabolites
